Amino sugar and nucleotide sugar metabolism in Mesoplasma florum L1
Subsystem of KBase model GCF_000008305.1, a genome-scale metabolic model of Mesoplasma florum L1. It holds 5 reactions and 1 gene.
The model file names no subsystems; reactions are grouped by the subsystem or pathway that their identifiers have in BiGG, VMH, KEGG or MetaCyc, so a group may be only a fragment of its pathway.

- H2O + D-Glucosamine phosphate <=> NH3 + D-fructose-6-phosphate in the cytosol. D-glucosamine-6-phosphate aminohydrolase (ketol isomerizing) (EC 3.5.99.6), encoded by MFL_RS00155.
- Acetate + D-Glucosamine phosphate => H2O + N-Acetyl-D-glucosamine 6-phosphate in the cytosol. N-Acetyl-D-glucosamine-6-phosphate amidohydrolase (EC 3.5.1.25), no gene assigned.
- ADP + H+ + N-Acetyl-D-glucosamine 6-phosphate => ATP + N-Acetyl-D-glucosamine in the cytosol. ATP:N-acetyl-D-glucosamine 6-phosphotransferase (EC 2.7.1.59), no gene assigned.
- UDP-N-acetylglucosamine + Phosphoenolpyruvate => Phosphate + UDP-N-acetylglucosamine enolpyruvate in the cytosol. Phosphoenolpyruvate:UDP-N-acetyl-D-glucosamine 1-carboxyvinyl-transferase (EC 2.5.1.7), no gene assigned.
- NADPH + H+ + UDP-N-acetylglucosamine enolpyruvate => NADP + UDP-MurNAc in the cytosol. UDP-N-acetylmuramate:NADP+ oxidoreductase (EC 1.1.1.158, 1.3.1.98), no gene assigned.